One subsystem of Lactobacillus jensenii 27-2-CHN (Tjmoutinho/Lactobacillus), a genome-scale metabolic model of Lactobacillus jensenii: 3 reactions and 6 genes.
The model file names no subsystems; reactions are grouped by the subsystem or pathway that their identifiers have in BiGG, VMH, KEGG or MetaCyc, so a group may be only a fragment of its pathway.

reaction | equation | compartment | EC | gene rule | PMID
(S)-3-Hydroxybutanoyl-CoA:NAD+ oxidoreductase | NAD + (S)-3-Hydroxybutyryl-CoA ⇌ NADH + H+ + Acetoacetyl-CoA | cytosol | 1.1.1.211, 1.1.1.35 | 575606_._3_._peg_._1386 or 575606_._3_._peg_._1386 | -
Acetyl-CoA:acetyl-CoA C-acetyltransferase | 2 Acetyl-CoA ⇌ CoA + Acetoacetyl-CoA | cytosol | 2.3.1.9 | 575606_._3_._peg_._523 or 575606_._3_._peg_._523 | -
primary_alcohol:NAD+ oxidoreductase | NAD + 1-Alcohol ⇌ NADH + H+ + RCHO | cytosol | 1.1.1.1, 1.1.1.71 | 575606_._3_._peg_._19 or 575606_._3_._peg_._20 or 575606_._3_._peg_._21 or 575606_._3_._peg_._755 | -

Subsystem: Fatty Acid Degradation